Generated by homology with MetaCyc database (JunGeng/Microbiota-D3): glycolysis IV (plant cytosol)
Organism: Bifidobacterium catenulatum DSM 16992 = JCM 1194 = LMG 11043
6 reactions and 6 genes.

- beta-D-fructose 1,6-bisphosphate <-> glycerone phosphate + D-glyceraldehyde 3-phosphate in the system. fructose-bisphosphate aldolase;fructose-1,6-bisphosphate aldolase;D-fructose-1,6-bisphosphate D-glyceraldehyde-3-phosphate-lyase (glycerone-phosphate-forming);fructose bisphosphate aldolase;D-fructose 1,6-bisphosphate aldolase (EC 4.1.2.13), encoded by fbaA. Rhea 14732; KEGG R01068.
- D-glyceraldehyde 3-phosphate <-> glycerone phosphate in the system. triose phosphate isomerase;D-glyceraldehyde-3-phosphate aldose-ketose-isomerase;triosephosphate isomerase;triose-phosphate isomerase (EC 5.3.1.1), encoded by tpiA or BBCT_RS04760. Rhea 18588; KEGG R01015.
- D-glyceraldehyde 3-phosphate + NAD+ + phosphate <-> 3-phospho-D-glyceroyl-phosphate + NADH + H+ in the system. glyceraldehyde-3-phosphate dehydrogenase;NAD-dependent glyceraldehyde-3-phosphate dehydrogenase;NAD+-dependent glyceraldehyde-3-phosphate dehydrogenase;glyceraldehyde 3-phosphate dehydrogenase (EC 1.2.1.12), encoded by gap. Rhea 10303; KEGG R01061.
- ATP + 3-phospho-D-glycerate <-> ADP + 3-phospho-D-glyceroyl-phosphate in the system. phosphoglycerate kinase;3-phosphoglycerate kinase (EC 2.7.2.3), encoded by tpiA or BBCT_RS04760. Rhea 14804; KEGG R01512.
- 2-phospho-D-glycerate <-> phosphoenolpyruvate + H2O in the system. enolase;phosphoglycerate enolase;phosphopyruvate hydratase (EC 4.2.1.11), encoded by eno. Rhea 10167; KEGG R00658.
- ADP + phosphoenolpyruvate + H+ -> ATP + pyruvate in the system. pyruvate kinase (EC 2.7.1.40), encoded by pyk. Rhea 18157; KEGG R00200.